# 2-Oxocarboxylic acid metabolism - Listeria ivanovii subsp. ivanovii WSLC 3010
KEGG pathway lii01210
Organism: Listeria ivanovii subsp. ivanovii WSLC 3010 (Prokaryotes > Bacteria > Bacilli > Listeria)
Projected from a reference pathway through KEGG orthologs, so not all of it need apply to this organism.
Class: Pathway map

[Valine/isoleucine biosynthesis, pyruvate => valine / 2-oxobutanoate => isoleucine (module M00019, complete in this genome)]
(1) Pyruvate => (S)-2-Acetolactate. (S)-2-Acetolactate + CO2 <=> 2 Pyruvate (R00226, EC 2.2.1.6). Catalysed by acetolactate synthase I/II/III large subunit: JL52_10340, JL52_10450; acetolactate synthase I/III small subunit: JL52_10345.
(2) (S)-2-Acetolactate <=> 3-Hydroxy-3-methyl-2-oxobutanoic acid (R05071, EC 1.1.1.86). Catalysed by ketol-acid reductoisomerase: JL52_10350.
(3) 3-Hydroxy-3-methyl-2-oxobutanoic acid => (R)-2,3-Dihydroxy-3-methylbutanoate. (R)-2,3-Dihydroxy-3-methylbutanoate + NADP+ <=> 3-Hydroxy-3-methyl-2-oxobutanoic acid + NADPH + H+ (R04440, EC 1.1.1.86). Catalysed by ketol-acid reductoisomerase: JL52_10350.
* Alternative to steps 2-3: (S)-2-Acetolactate => (R)-2,3-Dihydroxy-3-methylbutanoate. (R)-2,3-Dihydroxy-3-methylbutanoate + NADP+ <=> (S)-2-Acetolactate + NADPH + H+ (R04439, EC 1.1.1.86). Catalysed by ketol-acid reductoisomerase: JL52_10350.
(4) (R)-2,3-Dihydroxy-3-methylbutanoate => 3-Methyl-2-oxobutanoic acid. (R)-2,3-Dihydroxy-3-methylbutanoate <=> 3-Methyl-2-oxobutanoic acid + H2O (R04441, EC 4.2.1.9). Catalysed by dihydroxy-acid dehydratase: JL52_10335.
(5) 3-Methyl-2-oxobutanoic acid <=> L-Valine. L-Valine + 2-Oxoglutarate <=> 3-Methyl-2-oxobutanoic acid + L-Glutamate (R01214, EC 2.6.1.42). Catalysed by branched-chain amino acid aminotransferase: JL52_04950.
(6) New starting compound: 2-Oxobutanoate => (S)-2-Aceto-2-hydroxybutanoate. Pyruvate + 2-Oxobutanoate <=> (S)-2-Aceto-2-hydroxybutanoate + CO2 (R08648, EC 2.2.1.6). Catalysed by acetolactate synthase I/II/III large subunit: JL52_10340, JL52_10450; acetolactate synthase I/III small subunit: JL52_10345.
(7) (S)-2-Aceto-2-hydroxybutanoate <=> (R)-3-Hydroxy-3-methyl-2-oxopentanoate (R05069, EC 1.1.1.86). Catalysed by ketol-acid reductoisomerase: JL52_10350.
(8) (R)-3-Hydroxy-3-methyl-2-oxopentanoate => (R)-2,3-Dihydroxy-3-methylpentanoate. (R)-2,3-Dihydroxy-3-methylpentanoate + NADP+ <=> (R)-3-Hydroxy-3-methyl-2-oxopentanoate + NADPH + H+ (R05068, EC 1.1.1.86). Catalysed by ketol-acid reductoisomerase: JL52_10350.
(9) (R)-2,3-Dihydroxy-3-methylpentanoate => (S)-3-Methyl-2-oxopentanoic acid. (R)-2,3-Dihydroxy-3-methylpentanoate <=> (S)-3-Methyl-2-oxopentanoic acid + H2O (R05070, EC 4.2.1.9). Catalysed by dihydroxy-acid dehydratase: JL52_10335.
(10) (S)-3-Methyl-2-oxopentanoic acid <=> L-Isoleucine. L-Isoleucine + 2-Oxoglutarate <=> (S)-3-Methyl-2-oxopentanoic acid + L-Glutamate (R02199, EC 2.6.1.42). Catalysed by branched-chain amino acid aminotransferase: JL52_04950.

[Citrate cycle, first carbon oxidation, oxaloacetate => 2-oxoglutarate (module M00010, complete in this genome)]
(1) Oxaloacetate + Acetyl-CoA => Citrate. Citrate + CoA <=> Acetyl-CoA + H2O + Oxaloacetate (R00351, EC 2.3.3.5). Catalysed by 2-methylcitrate synthase: JL52_07980.
(2) Citrate => Isocitrate. Citrate <=> cis-Aconitate + H2O (R01325, EC 4.2.1.3). Catalysed by aconitate hydratase A / 2-methylisocitrate dehydratase: JL52_08410. Then: Isocitrate <=> cis-Aconitate + H2O (R01900, EC 4.2.1.3). Catalysed by aconitate hydratase A / 2-methylisocitrate dehydratase: JL52_08410. Alternatively: Citrate <=> Isocitrate (R01324, EC 4.2.1.3). Catalysed by aconitate hydratase A / 2-methylisocitrate dehydratase: JL52_08410.
(3) Isocitrate => 2-Oxoglutarate. Isocitrate + NADP+ <=> Oxalosuccinate + NADPH + H+ (R01899, EC 1.1.1.42). Catalysed by isocitrate dehydrogenase: JL52_07975. Then: Oxalosuccinate <=> 2-Oxoglutarate + CO2 (R00268, EC 1.1.1.42). Catalysed by isocitrate dehydrogenase: JL52_07975. Alternatively: Isocitrate + NADP+ <=> 2-Oxoglutarate + CO2 + NADPH + H+ (R00267, EC 1.1.1.42). Catalysed by isocitrate dehydrogenase: JL52_07975.

[Ornithine biosynthesis, glutamate => ornithine (module M00028, complete in this genome)]
(1) L-Glutamate => N-Acetyl-L-glutamate. Acetyl-CoA + L-Glutamate <=> CoA + N-Acetyl-L-glutamate (R00259, EC 2.3.1.1). Catalysed by glutamate N-acetyltransferase / amino-acid N-acetyltransferase: JL52_08100.
(2) N-Acetyl-L-glutamate => N-Acetyl-L-glutamate 5-phosphate. ATP + N-Acetyl-L-glutamate <=> ADP + N-Acetyl-L-glutamate 5-phosphate (R02649, EC 2.7.2.8). Catalysed by acetylglutamate kinase: JL52_08095.
(3) N-Acetyl-L-glutamate 5-phosphate => N-Acetyl-L-glutamate 5-semialdehyde. N-Acetyl-L-glutamate 5-semialdehyde + Orthophosphate + NADP+ <=> N-Acetyl-L-glutamate 5-phosphate + NADPH + H+ (R03443, EC 1.2.1.38). Catalysed by N-acetyl-gamma-glutamyl-phosphate reductase: JL52_08105.
(4) N-Acetyl-L-glutamate 5-semialdehyde => N-Acetylornithine. N-Acetylornithine + 2-Oxoglutarate <=> N-Acetyl-L-glutamate 5-semialdehyde + L-Glutamate (R02283, EC 2.6.1.11). Catalysed by acetylornithine/N-succinyldiaminopimelate aminotransferase: argD (JL52_08090).
(5) N-Acetylornithine => L-Ornithine. N-Acetylornithine + L-Glutamate <=> L-Ornithine + N-Acetyl-L-glutamate (R02282, EC 2.3.1.35). Catalysed by glutamate N-acetyltransferase / amino-acid N-acetyltransferase: JL52_08100.

[Leucine biosynthesis, 2-oxoisovalerate => 2-oxoisocaproate (module M00432, complete in this genome)]
(1) 3-Methyl-2-oxobutanoic acid + Acetyl-CoA => alpha-Isopropylmalate. alpha-Isopropylmalate + CoA <=> Acetyl-CoA + 3-Methyl-2-oxobutanoic acid + H2O (R01213, EC 2.3.3.13). Catalysed by 2-isopropylmalate synthase: JL52_10355.
(2) alpha-Isopropylmalate => (2R,3S)-3-Isopropylmalate. alpha-Isopropylmalate <=> 2-Isopropylmaleate + H2O (R03968, EC 4.2.1.33). Catalysed by 3-isopropylmalate/(R)-2-methylmalate dehydratase large subunit: JL52_10365; 3-isopropylmalate/(R)-2-methylmalate dehydratase small subunit: leuD (JL52_10370). Then: (2R,3S)-3-Isopropylmalate <=> 2-Isopropylmaleate + H2O (R04001, EC 4.2.1.33). Catalysed by 3-isopropylmalate/(R)-2-methylmalate dehydratase large subunit: JL52_10365; 3-isopropylmalate/(R)-2-methylmalate dehydratase small subunit: leuD.
(3) (2R,3S)-3-Isopropylmalate => 4-Methyl-2-oxopentanoate. (2R,3S)-3-Isopropylmalate + NAD+ <=> (2S)-2-Isopropyl-3-oxosuccinate + NADH + H+ (R04426, EC 1.1.1.85). Catalysed by 3-isopropylmalate dehydrogenase: JL52_10360. Then: 4-Methyl-2-oxopentanoate + CO2 <=> (2S)-2-Isopropyl-3-oxosuccinate (R01652). Non-enzymatic.

[Pyruvate oxidation, pyruvate => acetyl-CoA (module M00307, complete in this genome)]
(1) Pyruvate + Thiamin diphosphate => 2-(alpha-Hydroxyethyl)thiamine diphosphate. Pyruvate + Thiamin diphosphate <=> 2-(alpha-Hydroxyethyl)thiamine diphosphate + CO2 (R00014, EC 1.2.4.1, 2.2.1.6). Catalysed by pyruvate dehydrogenase E1 component subunit alpha: JL52_05310; pyruvate dehydrogenase E1 component subunit beta: JL52_05315; acetolactate synthase I/II/III large subunit: JL52_10340, JL52_10450; acetolactate synthase I/III small subunit: JL52_10345.
(2) 2-(alpha-Hydroxyethyl)thiamine diphosphate + Enzyme N6-(lipoyl)lysine <=> [Dihydrolipoyllysine-residue acetyltransferase] S-acetyldihydrolipoyllysine + Thiamin diphosphate (R03270, EC 1.2.4.1). Catalysed by pyruvate dehydrogenase E1 component subunit alpha: JL52_05310; pyruvate dehydrogenase E1 component subunit beta: JL52_05315.
(3) [Dihydrolipoyllysine-residue acetyltransferase] S-acetyldihydrolipoyllysine => Acetyl-CoA + Enzyme N6-(dihydrolipoyl)lysine. Acetyl-CoA + Enzyme N6-(dihydrolipoyl)lysine <=> CoA + [Dihydrolipoyllysine-residue acetyltransferase] S-acetyldihydrolipoyllysine (R02569, EC 2.3.1.12). Catalysed by pyruvate dehydrogenase E2 component (dihydrolipoyllysine-residue acetyltransferase): JL52_05320.
* Alternative to steps 1-3: Pyruvate => Acetyl-CoA. Pyruvate + CoA + NAD+ <=> Acetyl-CoA + CO2 + NADH + H+ (R00209, EC 1.2.1.104). Catalysed by pyruvate dehydrogenase E1 component subunit alpha: JL52_05310; pyruvate dehydrogenase E1 component subunit beta: JL52_05315; dihydrolipoyl dehydrogenase: JL52_05325, JL52_06965; pyruvate dehydrogenase E2 component (dihydrolipoyllysine-residue acetyltransferase): JL52_05320. Alternatively: 2 Reduced ferredoxin + Acetyl-CoA + CO2 + 2 H+ <=> 2 Oxidized ferredoxin + Pyruvate + CoA (R01196, EC 1.2.7.1). Catalysed by pyruvate-ferredoxin/flavodoxin oxidoreductase: JL52_04130. Alternatively: Pyruvate + CoA + Oxidized flavodoxin <=> Acetyl-CoA + CO2 + Reduced flavodoxin (R10866, EC 1.2.8.1). Catalysed by pyruvate-ferredoxin/flavodoxin oxidoreductase: JL52_04130.
(4) Enzyme N6-(dihydrolipoyl)lysine => Enzyme N6-(lipoyl)lysine. Enzyme N6-(dihydrolipoyl)lysine + NAD+ <=> Enzyme N6-(lipoyl)lysine + NADH + H+ (R07618, EC 1.8.1.4). Catalysed by dihydrolipoyl dehydrogenase: JL52_05325, JL52_06965.

[Isoleucine biosynthesis, pyruvate => 2-oxobutanoate (module M00535, partly present)]
(1) Pyruvate => (R)-2-Methylmalate. Reaction R07399. No gene is listed for this step.
(2) (R)-2-Methylmalate => 2-Methylmaleate. (R)-2-Methylmalate <=> 2-Methylmaleate + H2O (R03896, EC 4.2.1.35). Catalysed by 3-isopropylmalate/(R)-2-methylmalate dehydratase large subunit: JL52_10365; 3-isopropylmalate/(R)-2-methylmalate dehydratase small subunit: leuD.
(3) 2-Methylmaleate => D-erythro-3-Methylmalate. 2-Methylmaleate + H2O <=> D-erythro-3-Methylmalate (R03898, EC 4.2.1.35). Catalysed by 3-isopropylmalate/(R)-2-methylmalate dehydratase large subunit: JL52_10365; 3-isopropylmalate/(R)-2-methylmalate dehydratase small subunit: leuD.
(4) D-erythro-3-Methylmalate => 2-Oxobutanoate. 2-Oxobutanoate + CO2 + NADH + H+ <=> D-erythro-3-Methylmalate + NAD+ (R00994, EC 1.1.1.85). Catalysed by 3-isopropylmalate dehydrogenase: JL52_10360.

[Further reactions]
* L-Aspartate => 4-Phospho-L-aspartate. ATP + L-Aspartate <=> ADP + 4-Phospho-L-aspartate (R00480, EC 2.7.2.4). Catalysed by aspartate kinase: JL52_06200, JL52_07335, JL52_12080.
* 4-Phospho-L-aspartate => L-Aspartate 4-semialdehyde. L-Aspartate 4-semialdehyde + Orthophosphate + NADP+ <=> 4-Phospho-L-aspartate + NADPH + H+ (R02291, EC 1.2.1.11). Catalysed by aspartate-semialdehyde dehydrogenase: JL52_07340.
* Links 2-Oxoglutarate + L-Phenylalanine and L-Glutamate + Phenylpyruvate. L-Phenylalanine + 2-Oxoglutarate <=> Phenylpyruvate + L-Glutamate (R00694, EC 2.6.1.1). Catalysed by aspartate aminotransferase: JL52_09900.
* Links 2-Oxoglutarate + L-Tyrosine and L-Glutamate + 3-(4-Hydroxyphenyl)pyruvate. L-Tyrosine + 2-Oxoglutarate <=> 3-(4-Hydroxyphenyl)pyruvate + L-Glutamate (R00734, EC 2.6.1.1). Catalysed by aspartate aminotransferase: JL52_09900.
* 2-Oxoglutarate => Succinyl-CoA. 2-Oxoglutarate + CoA + NAD+ <=> Succinyl-CoA + CO2 + NADH + H+ (R08549, EC 1.2.1.105). Catalysed by dihydrolipoyl dehydrogenase: JL52_05325, JL52_06965.
* 2-Oxoadipate => Glutaryl-CoA. 2-Oxoadipate + CoA + NAD+ <=> Glutaryl-CoA + CO2 + NADH + H+ (R01933, EC 1.2.1.-). Catalysed by dihydrolipoyl dehydrogenase: JL52_05325, JL52_06965.
* (S)-2-Acetolactate => (R)-Acetoin. (S)-2-Acetolactate <=> (R)-Acetoin + CO2 (R02948, EC 4.1.1.5). Catalysed by acetolactate decarboxylase: JL52_10380.
* 3-Methyl-2-oxobutanoic acid => 2-Methylpropanoyl-CoA. 3-Methyl-2-oxobutanoic acid + CoA + NAD+ <=> 2-Methylpropanoyl-CoA + CO2 + NADH + H+ (R01210, EC 1.2.1.25). Catalysed by 2-oxoisovalerate dehydrogenase E1 component subunit alpha: JL52_06970; 2-oxoisovalerate dehydrogenase E1 component subunit beta: JL52_06975; dihydrolipoyl dehydrogenase: JL52_05325, JL52_06965; 2-oxoisovalerate dehydrogenase E2 component (dihydrolipoyl transacylase): JL52_06980.
* 2-Oxobutanoate <=> (S)-2-Aminobutanoate. (S)-2-Aminobutanoate + 2-Oxoglutarate <=> 2-Oxobutanoate + L-Glutamate (R10991, EC 2.6.1.42). Catalysed by branched-chain amino acid aminotransferase: JL52_04950.
* (S)-3-Methyl-2-oxopentanoic acid => (S)-2-Methylbutanoyl-CoA. (S)-3-Methyl-2-oxopentanoic acid + CoA + NAD+ <=> (S)-2-Methylbutanoyl-CoA + CO2 + NADH + H+ (R03171, EC 1.2.1.25). Catalysed by 2-oxoisovalerate dehydrogenase E1 component subunit alpha: JL52_06970; 2-oxoisovalerate dehydrogenase E1 component subunit beta: JL52_06975; dihydrolipoyl dehydrogenase: JL52_05325, JL52_06965; 2-oxoisovalerate dehydrogenase E2 component (dihydrolipoyl transacylase): JL52_06980.
* Oxaloacetate <=> L-Aspartate. L-Aspartate + 2-Oxoglutarate <=> Oxaloacetate + L-Glutamate (R00355, EC 2.6.1.1). Catalysed by aspartate aminotransferase: JL52_09900.
* alpha-Isopropylmalate => (2R,3S)-3-Isopropylmalate. (2R,3S)-3-Isopropylmalate <=> alpha-Isopropylmalate (R10170, EC 4.2.1.33). Catalysed by 3-isopropylmalate/(R)-2-methylmalate dehydratase large subunit: JL52_10365; 3-isopropylmalate/(R)-2-methylmalate dehydratase small subunit: leuD.
* (2R,3S)-3-Isopropylmalate => 4-Methyl-2-oxopentanoate. (2R,3S)-3-Isopropylmalate + NAD+ <=> 4-Methyl-2-oxopentanoate + CO2 + NADH + H+ (R10052, EC 1.1.1.85). Catalysed by 3-isopropylmalate dehydrogenase: JL52_10360.
* 4-Methyl-2-oxopentanoate <=> L-Leucine. L-Leucine + 2-Oxoglutarate <=> 4-Methyl-2-oxopentanoate + L-Glutamate (R01090, EC 2.6.1.42). Catalysed by branched-chain amino acid aminotransferase: JL52_04950.
* 4-Methyl-2-oxopentanoate => 3-Methylbutanoyl-CoA. 4-Methyl-2-oxopentanoate + CoA + NAD+ <=> 3-Methylbutanoyl-CoA + CO2 + NADH + H+ (R01651, EC 1.2.1.25). Catalysed by 2-oxoisovalerate dehydrogenase E1 component subunit alpha: JL52_06970; 2-oxoisovalerate dehydrogenase E1 component subunit beta: JL52_06975; dihydrolipoyl dehydrogenase: JL52_05325, JL52_06965; 2-oxoisovalerate dehydrogenase E2 component (dihydrolipoyl transacylase): JL52_06980.
* 2-(2'-Methylthio)ethylmalic acid <=> 3-(2'-Methylthio)ethylmalic acid (R08620, EC 4.2.1.170). Catalysed by 3-isopropylmalate/(R)-2-methylmalate dehydratase large subunit: JL52_10365.
* Links 2-Oxo-5-methylthiopentanoic acid and Homomethionine. 2-Oxo-5-methylthiopentanoic acid + L-Amino acid <=> Homomethionine + 2-Oxo acid (R08622, EC 2.6.1.-). Catalysed by branched-chain amino acid aminotransferase: JL52_04950.
* 2-(3'-Methylthio)propylmalic acid <=> 3-(3'-Methylthio)propylmalic acid (R08624, EC 4.2.1.170). Catalysed by 3-isopropylmalate/(R)-2-methylmalate dehydratase large subunit: JL52_10365.
* Links 2-Oxo-6-methylthiohexanoic acid and Dihomomethionine. 2-Oxo-6-methylthiohexanoic acid + L-Amino acid <=> Dihomomethionine + 2-Oxo acid (R08626, EC 2.6.1.-). Catalysed by branched-chain amino acid aminotransferase: JL52_04950.
* 2-(4'-Methylthio)butylmalic acid <=> 3-(4'-Methylthio)butylmalic acid (R08628, EC 4.2.1.170). Catalysed by 3-isopropylmalate/(R)-2-methylmalate dehydratase large subunit: JL52_10365.
* 2-(5'-Methylthio)pentylmalic acid <=> 3-(5'-Methylthio)pentylmalic acid (R08634, EC 4.2.1.170). Catalysed by 3-isopropylmalate/(R)-2-methylmalate dehydratase large subunit: JL52_10365.
* 2-(6'-Methylthio)hexylmalic acid <=> 3-(6'-Methylthio)hexylmalic acid (R08641, EC 4.2.1.170). Catalysed by 3-isopropylmalate/(R)-2-methylmalate dehydratase large subunit: JL52_10365.
* 2-(7'-Methylthio)heptylmalic acid <=> 3-(7'-Methylthio)heptylmalic acid (R08645, EC 4.2.1.170). Catalysed by 3-isopropylmalate/(R)-2-methylmalate dehydratase large subunit: JL52_10365.

[Modules complete in this genome]
* Valine/isoleucine biosynthesis, pyruvate => valine / 2-oxobutanoate => isoleucine (M00019)
* Ornithine biosynthesis, glutamate => ornithine (M00028)
* Citrate cycle, first carbon oxidation, oxaloacetate => 2-oxoglutarate (M00010)
* Leucine biosynthesis, 2-oxoisovalerate => 2-oxoisocaproate (M00432)
* Pyruvate oxidation, pyruvate => acetyl-CoA (M00307)
